One subsystem of GCA_006742065.1 (dienerlab/2026_strain_course), a genome-scale metabolic model of an organism or community that the file does not name: 13 reactions and 6 genes.

1. IMP:NAD+ oxidoreductase, EC 1.1.1.205
   H2O + NAD + IMP <=> H+ + NADH + XMP  (cytosol)
   Genes: AP019716_1_328
   KEGG R01130; MetaNetX MNXR100830

2. Adenosine:phosphate alpha-D-ribosyltransferase, EC 2.4.2.1
   Phosphate + Adenosine <=> Adenine + Ribose 1-phosphate  (cytosol)
   Genes: AP019716_1_2492 or AP019716_1_799 or AP019716_1_907 or AP019716_1_914
   KEGG R01561; MetaNetX MNXR103343

3. Deoxyadenosine:orthophosphate ribosyltransferase, EC 2.4.2.1
   Phosphate + Deoxyadenosine <=> Adenine + deoxyribose-1-phosphate  (cytosol)
   Genes: AP019716_1_2492 or AP019716_1_799 or AP019716_1_907 or AP019716_1_914
   KEGG R02557; MetaNetX MNXR103344

4. Deoxyguanosine:orthophosphate ribosyltransferase, EC 2.4.2.2, 2.4.2.4
   Phosphate + Deoxyguanosine <=> Guanine + deoxyribose-1-phosphate  (cytosol)
   Genes: AP019716_1_2492 or AP019716_1_758 or AP019716_1_799 or AP019716_1_907 or AP019716_1_914
   KEGG R01969; MetaNetX MNXR103346

5. guanosine:phosphate alpha-D-ribosyltransferase, EC 2.4.2.1
   Phosphate + Guanosine <=> Ribose 1-phosphate + Guanine  (cytosol)
   Genes: AP019716_1_2492 or AP019716_1_799 or AP019716_1_907 or AP019716_1_914
   KEGG R02147; MetaNetX MNXR103345

6. inosine:phosphate alpha-D-ribosyltransferase, EC 2.4.2.1
   Phosphate + Inosine <=> Ribose 1-phosphate + HYXN  (cytosol)
   Genes: AP019716_1_2492 or AP019716_1_799 or AP019716_1_907 or AP019716_1_914
   KEGG R01863; MetaNetX MNXR103347

7. Deoxyinosine:orthophosphate ribosyltransferase, EC 2.4.2.2, 2.4.2.4
   Phosphate + Deoxyinosine <=> HYXN + deoxyribose-1-phosphate  (cytosol)
   Genes: AP019716_1_2492 or AP019716_1_758 or AP019716_1_799 or AP019716_1_907 or AP019716_1_914
   KEGG R02748; MetaNetX MNXR103348

8. deoxyuridine:orthophosphate 2-deoxy-D-ribosyltransferase, EC 2.4.2.2, 2.4.2.4
   Phosphate + Deoxyuridine <=> Uracil + deoxyribose-1-phosphate  (cytosol)
   Genes: AP019716_1_2492 or AP019716_1_758 or AP019716_1_799 or AP019716_1_907 or AP019716_1_914
   KEGG R02484; MetaNetX MNXR97818

9. purine-nucleoside:phosphate ribosyltransferase, EC 2.4.2.1
   Phosphate + Nebularine <=> Ribose 1-phosphate + Purine  (cytosol)
   Genes: AP019716_1_2492 or AP019716_1_799 or AP019716_1_907 or AP019716_1_914
   KEGG R08368; MetaNetX MNXR103350

10. N-Ribosylnicotinamide:orthophosphate ribosyltransferase, EC 2.4.2.1
   Phosphate + N-Ribosylnicotinamide => H+ + Ribose 1-phosphate + Nicotinamide  (cytosol)
   Genes: AP019716_1_2492 or AP019716_1_799 or AP019716_1_907 or AP019716_1_914
   KEGG R02294; MetaNetX MNXR103048

11. Nicotinate D-ribonucleoside:orthophosphate ribosyltransferase, EC 2.4.2.1
   Phosphate + Nicotinate D-ribonucleoside => H+ + Ribose 1-phosphate + Niacin  (cytosol)
   Genes: AP019716_1_2492 or AP019716_1_799 or AP019716_1_907 or AP019716_1_914
   KEGG R02295; MetaNetX MNXR102011

12. Xanthosine:orthophosphate ribosyltransferase, EC 2.4.2.1
   Phosphate + Xanthosine => Ribose 1-phosphate + XAN  (cytosol)
   Genes: AP019716_1_2492 or AP019716_1_799 or AP019716_1_907 or AP019716_1_914
   KEGG R02297; MetaNetX MNXR103349

13. 6-thioinosine 5'-monophosphate:NAD+ oxidoreductase, EC 1.1.1.205
   H2O + NAD + 6-Thioinosine 5'-monophosphate <=> H+ + NADH + 6-Thioxanthine 5'-monophosphate  (cytosol)
   Genes: AP019716_1_328
   KEGG R08240; MetaNetX MNXR95106

Subsystem: inosine 5'-phosphate degradation